unknown_taxon_SEED_model (freiburgermsu/CommScores): Lysine biosynthesis
Organism: an organism or community that the file does not name
12 reactions and 21 genes.
The model file names no subsystems; reactions are grouped by the subsystem or pathway that their identifiers have in BiGG, VMH, KEGG or MetaCyc, so a group may be only a fragment of its pathway.

1. N Succinyl L 2 6 diaminoheptanedioate 2 oxoglutarate amino transferase, EC 2.6.1.17
   2-Oxoglutarate + N-Succinyl-L-2,6-diaminopimelate ⇌ L-Glutamate + N-Succinyl-L-2-amino-6-oxopimelate  (cytosol)
   Genes: SF1_S9_assembly.RAST.CDS.2881

2. N-Succinyl-LL-2,6-diaminoheptanedioate amidohydrolase, EC 3.5.1.18
   H2O + N-Succinyl-L-2,6-diaminopimelate ⇌ Succinate + LL-2,6-Diaminopimelate  (cytosol)
   Genes: (SF1_S9_assembly.RAST.CDS.2573 or SF1_S9_assembly.RAST.CDS.2573_mRNA) or (SF1_S9_assembly.RAST.CDS.1964 or SF1_S9_assembly.RAST.CDS.1964_mRNA)

3. LL-2,6-Diaminoheptanedioate 2-epimerase, EC 5.1.1.7
   LL-2,6-Diaminopimelate ⇌ meso-2,6-Diaminopimelate  (cytosol)
   Genes: SF1_S9_assembly.RAST.CDS.3030 or SF1_S9_assembly.RAST.CDS.3030_mRNA

4. UDP N acetylmuramoyl L alanyl D glutamate L meso 2 6 diaminoheptanedioate gamma ligase ADP forming, EC 6.3.2.13
   ATP + meso-2,6-Diaminopimelate + UDP-N-acetylmuramoyl-L-alanyl-D-glutamate → ADP + Phosphate + H+ + UDP-N-acetylmuramoyl-L-alanyl-D-gamma-glutamyl-meso-2-6-diaminopimelate  (cytosol)
   Genes: SF1_S9_assembly.RAST.CDS.2304 or SF1_S9_assembly.RAST.CDS.2304_mRNA

5. UDP N acetylmuramoyl L alanyl D glutamyl meso 2 6 diaminoheptanedioate D alanyl D alanine ligaseADP forming, EC 6.3.2.10, 6.3.2.15
   ATP + Ala-Ala + UDP-N-acetylmuramoyl-L-alanyl-D-gamma-glutamyl-meso-2-6-diaminopimelate → ADP + Phosphate + H+ + UDP-N-acetylmuramoyl-L-alanyl-D-glutamyl-6-carboxy-L-lysyl-D-alanyl- D-alanine  (cytosol)
   Genes: SF1_S9_assembly.RAST.CDS.2303 or SF1_S9_assembly.RAST.CDS.2303_mRNA

6. meso 2 6 diaminoheptanedioate carboxy lyase L lysine forming, EC 4.1.1.20
   H+ + meso-2,6-Diaminopimelate → CO2 + L-Lysine  (cytosol)
   Genes: SF1_S9_assembly.RAST.CDS.4105 or SF1_S9_assembly.RAST.CDS.4105_mRNA

7. L-aspartate-4-semialdehyde hydro-lyase [adding pyruvate and cyclizing; (2S,4S)-4-hydroxy-2,3,4,5-tetrahydrodipicolinate-forming], EC 4.3.3.7
   Pyruvate + L-Aspartate4-semialdehyde → H2O + H+ + (2S,4S)-4-Hydroxy-2,3,4,5-tetrahydrodipicolinate  (cytosol)
   Genes: (SF1_S9_assembly.RAST.CDS.2565 or SF1_S9_assembly.RAST.CDS.2565_mRNA) and (SF1_S9_assembly.RAST.CDS.805 or SF1_S9_assembly.RAST.CDS.805_mRNA)

8. 2,3,4,5-tetrahydrodipicolinate:NADP+ 4-oxidoreductase
   H2O + NADP + tetrahydrodipicolinate ⇌ NADPH + H+ + (2S,4S)-4-Hydroxy-2,3,4,5-tetrahydrodipicolinate  (cytosol)
   Genes: SF1_S9_assembly.RAST.CDS.2352 or SF1_S9_assembly.RAST.CDS.2352_mRNA

9. 2,3,4,5-tetrahydrodipicolinate:NAD+ 4-oxidoreductase, EC 1.17.1.8
   H2O + NAD + tetrahydrodipicolinate ⇌ NADH + H+ + (2S,4S)-4-Hydroxy-2,3,4,5-tetrahydrodipicolinate  (cytosol)
   Genes: SF1_S9_assembly.RAST.CDS.2352 or SF1_S9_assembly.RAST.CDS.2352_mRNA

10. rxn03012, EC 3.5.99.-
   L-2-Amino-6-oxopimelate → H2O + H+ + tetrahydrodipicolinate  (cytosol)
   Genes: unknown gene

11. Succinyl CoA 2 3 4 5 tetrahydropyridine 2 6 dicarboxylate N succinyltransferase, EC 2.3.1.117
   H2O + Succinyl-CoA + tetrahydrodipicolinate → CoA + N-Succinyl-L-2-amino-6-oxopimelate  (cytosol)
   Genes: SF1_S9_assembly.RAST.CDS.5064 or SF1_S9_assembly.RAST.CDS.5064_mRNA

12. 2,3,4,5-Tetrahydrodipicolinate:NADP+ oxidoreductase, EC 1.3.1.26
   NADP + tetrahydrodipicolinate ⇌ NADPH + H+ + Dihydrodipicolinate  (cytosol)
   Genes: SF1_S9_assembly.RAST.CDS.2352 or SF1_S9_assembly.RAST.CDS.2352_mRNA